Pathway: Metabolic pathways - Acetobacter pasteurianus IFO 3283-32 (part 4 of 7)
KEGG pathway apz01100
Organism: Acetobacter pasteurianus IFO 3283-32 (Prokaryotes > Bacteria > Alphaproteobacteria > Acetobacter)
Derived from the reference map by orthology, which does not show that the pathway is active here.

Methionine salvage pathway (module M00034, partly present):
Step 4: 5'-Methylthioadenosine <=> 5-Methylthio-D-ribose. 5'-Methylthioadenosine + H2O <=> Adenine + 5-Methylthio-D-ribose (R01401, EC 3.2.2.9). Catalysed by adenosylhomocysteine nucleosidase: APA32_01940.
Step 5: 5-Methylthio-D-ribose <=> S-Methyl-5-thio-D-ribose 1-phosphate. Reaction R04143. No gene is listed for this step.
Alternative to steps 4-5: 5'-Methylthioadenosine <=> S-Methyl-5-thio-D-ribose 1-phosphate. 5'-Methylthioadenosine + Orthophosphate <=> Adenine + S-Methyl-5-thio-D-ribose 1-phosphate (R01402, EC 2.4.2.28). Catalysed by 5'-methylthioadenosine phosphorylase: APA32_08090; purine-nucleoside/S-methyl-5'-thioadenosine phosphorylase / adenosine deaminase: APA32_23010.
Step 6: S-Methyl-5-thio-D-ribose 1-phosphate <=> S-Methyl-5-thio-D-ribulose 1-phosphate (R04420, EC 5.3.1.23). Catalysed by methylthioribose-1-phosphate isomerase: APA32_22670.
Step 7: S-Methyl-5-thio-D-ribulose 1-phosphate <=> 2,3-Diketo-5-methylthiopentyl-1-phosphate. S-Methyl-5-thio-D-ribulose 1-phosphate <=> 2,3-Diketo-5-methylthiopentyl-1-phosphate + H2O (R07392, EC 4.2.1.109). Catalysed by methylthioribulose-1-phosphate dehydratase: APA32_07340.
Step 8: 2,3-Diketo-5-methylthiopentyl-1-phosphate <=> 2-Hydroxy-3-keto-5-methylthiopentenyl-1-phosphate. Reaction R07393. No gene is listed for this step.
Step 9: 2-Hydroxy-3-keto-5-methylthiopentenyl-1-phosphate <=> 1,2-Dihydroxy-5-(methylthio)pent-1-en-3-one. Reaction R07394. No gene is listed for this step.
Alternative to steps 8-9: 2,3-Diketo-5-methylthiopentyl-1-phosphate <=> 1,2-Dihydroxy-5-(methylthio)pent-1-en-3-one. 2,3-Diketo-5-methylthiopentyl-1-phosphate + H2O <=> 1,2-Dihydroxy-5-(methylthio)pent-1-en-3-one + Orthophosphate (R07395, EC 3.1.3.77). Catalysed by enolase-phosphatase E1: APA32_07360.
Step 10: 1,2-Dihydroxy-5-(methylthio)pent-1-en-3-one <=> 4-Methylthio-2-oxobutanoic acid. 1,2-Dihydroxy-5-(methylthio)pent-1-en-3-one + Oxygen <=> 4-Methylthio-2-oxobutanoic acid + Formate (R07364, EC 1.13.11.54). Catalysed by 1,2-dihydroxy-3-keto-5-methylthiopentene dioxygenase: APA32_07350.
Step 11: 4-Methylthio-2-oxobutanoic acid => L-Methionine. Reaction R07396 or R12507. No gene is listed for this step.

KDO2-lipid A biosynthesis, Raetz pathway, LpxL-LpxM type (module M00060, partly present):
Step 1: UDP-N-acetyl-alpha-D-glucosamine <=> UDP-3-O-(3-hydroxytetradecanoyl)-N-acetylglucosamine. (3R)-3-Hydroxytetradecanoyl-[acyl-carrier protein] + UDP-N-acetyl-alpha-D-glucosamine <=> Acyl-carrier protein + UDP-3-O-(3-hydroxytetradecanoyl)-N-acetylglucosamine (R04567, EC 2.3.1.129). Catalysed by UDP-N-acetylglucosamine acyltransferase: APA32_06600.
Step 2: UDP-3-O-(3-hydroxytetradecanoyl)-N-acetylglucosamine <=> UDP-3-O-(3-hydroxytetradecanoyl)-D-glucosamine. UDP-3-O-(3-hydroxytetradecanoyl)-N-acetylglucosamine + H2O <=> UDP-3-O-(3-hydroxytetradecanoyl)-D-glucosamine + Acetate (R04587, EC 3.5.1.108). Catalysed by UDP-3-O-[3-hydroxymyristoyl] N-acetylglucosamine deacetylase: APA32_19060.
Step 3: UDP-3-O-(3-hydroxytetradecanoyl)-D-glucosamine <=> UDP-2,3-bis(3-hydroxytetradecanoyl)glucosamine. UDP-3-O-(3-hydroxytetradecanoyl)-D-glucosamine + (3R)-3-Hydroxytetradecanoyl-[acyl-carrier protein] <=> UDP-2,3-bis(3-hydroxytetradecanoyl)glucosamine + Acyl-carrier protein (R04550, EC 2.3.1.191). Catalysed by UDP-3-O-[3-hydroxymyristoyl] glucosamine N-acyltransferase: APA32_06580.
Step 4: UDP-2,3-bis(3-hydroxytetradecanoyl)glucosamine <=> Lipid X. UDP-2,3-bis(3-hydroxytetradecanoyl)glucosamine + H2O <=> UMP + Lipid X (R04549, EC 3.6.1.54). Catalysed by UDP-2,3-diacylglucosamine hydrolase: APA32_06610.
Step 5: UDP-2,3-bis(3-hydroxytetradecanoyl)glucosamine + Lipid X <=> Lipid A disaccharide. UDP-2,3-bis(3-hydroxytetradecanoyl)glucosamine + Lipid X <=> UDP + Lipid A disaccharide (R04606, EC 2.4.1.182). Catalysed by lipid-A-disaccharide synthase: APA32_17390.
Step 6: Lipid A disaccharide <=> 2,3,2'3'-Tetrakis(3-hydroxytetradecanoyl)-D-glucosaminyl-1,6-beta-D-glucosamine 1,4'-bisphosphate. ATP + Lipid A disaccharide <=> ADP + 2,3,2'3'-Tetrakis(3-hydroxytetradecanoyl)-D-glucosaminyl-1,6-beta-D-glucosamine 1,4'-bisphosphate (R04657, EC 2.7.1.130). Catalysed by tetraacyldisaccharide 4'-kinase: APA32_11680.
Step 7: 2,3,2'3'-Tetrakis(3-hydroxytetradecanoyl)-D-glucosaminyl-1,6-beta-D-glucosamine 1,4'-bisphosphate <=> 3-Deoxy-D-manno-octulosonyl-lipid IV(A). 2,3,2'3'-Tetrakis(3-hydroxytetradecanoyl)-D-glucosaminyl-1,6-beta-D-glucosamine 1,4'-bisphosphate + CMP-3-deoxy-D-manno-octulosonate <=> 3-Deoxy-D-manno-octulosonyl-lipid IV(A) + CMP (R04658, EC 2.4.99.12). Catalysed by 3-deoxy-D-manno-octulosonic-acid transferase: APA32_11670.
Step 8: 3-Deoxy-D-manno-octulosonyl-lipid IV(A) <=> KDO2-lipid IVA. 3-Deoxy-D-manno-octulosonyl-lipid IV(A) + CMP-3-deoxy-D-manno-octulosonate <=> KDO2-lipid IVA + CMP (R05074, EC 2.4.99.13). Catalysed by 3-deoxy-D-manno-octulosonic-acid transferase: APA32_11670.
Step 9: KDO2-lipid IVA <=> Lauroyl-KDO2-lipid IV(A). Dodecanoyl-[acyl-carrier protein] + KDO2-lipid IVA <=> Lauroyl-KDO2-lipid IV(A) + Acyl-carrier protein (R05146, EC 2.3.1.241). Catalysed by Kdo2-lipid IVA lauroyltransferase/acyltransferase: APA32_11690.
Step 10: Lauroyl-KDO2-lipid IV(A) <=> KDO2-lipid A. Reaction R05075. No gene is listed for this step.

Methionine biosynthesis, aspartate => homoserine => methionine (module M00017, partly present):
Step 1: L-Aspartate <=> 4-Phospho-L-aspartate. Reaction R00480 (APA32_11270), as in step 1 of module M00016.
Step 2: 4-Phospho-L-aspartate <=> L-Aspartate 4-semialdehyde. Reaction R02291 (APA32_00300), as in step 2 of module M00016.
Step 3: L-Aspartate 4-semialdehyde <=> L-Homoserine. Reaction R01773 (APA32_21340), as in step 3 of module M00018. Alternatively: Reaction R01775 (APA32_21340), as in step 3 of module M00018.
Step 4: L-Homoserine <=> O-Succinyl-L-homoserine. Succinyl-CoA + L-Homoserine <=> CoA + O-Succinyl-L-homoserine (R01777, EC 2.3.1.46). Catalysed by homoserine O-acetyltransferase/O-succinyltransferase: APA32_06370.
Step 5: O-Succinyl-L-homoserine <=> L-Cystathionine. Reaction R03260. No gene is listed for this step.
Step 6: From the product of step 3: L-Homoserine <=> O-Phospho-L-homoserine. Reaction R01771 (APA32_19760), as in step 4 of module M00018.
Step 7: O-Phospho-L-homoserine <=> L-Cystathionine. Reaction R13363. No gene is listed for this step.
Step 8: L-Cystathionine <=> L-Homocysteine. L-Cystathionine + H2O <=> L-Homocysteine + Ammonia + Pyruvate (R01286, EC 4.4.1.13). Catalysed by cysteine-S-conjugate beta-lyase: APA32_11930.
Step 9: L-Homocysteine <=> L-Methionine. 5-Methyltetrahydrofolate + L-Homocysteine <=> Tetrahydrofolate + L-Methionine (R00946, EC 2.1.1.13). Catalysed by 5-methyltetrahydrofolate--homocysteine methyltransferase: APA32_24490. Alternatively: 5-Methyltetrahydropteroyltri-L-glutamate + L-Homocysteine <=> Tetrahydropteroyltri-L-glutamate + L-Methionine (R04405, EC 2.1.1.14). Catalysed by 5-methyltetrahydropteroyltriglutamate--homocysteine methyltransferase: APA32_42270.

Heme biosynthesis, plants and bacteria, glutamate => heme (module M00121, partly present):
Step 1: L-Glutamate <=> L-Glutamyl-tRNA(Glu). tRNA(Glu) + L-Glutamate + ATP <=> L-Glutamyl-tRNA(Glu) + Diphosphate + AMP (R05578, EC 6.1.1.17). Catalysed by glutamyl-tRNA synthetase: APA32_07620, APA32_19180.
Step 2: L-Glutamyl-tRNA(Glu) <=> (S)-4-Amino-5-oxopentanoate. Reaction R04109. No gene is listed for this step.
Step 3: (S)-4-Amino-5-oxopentanoate <=> 5-Aminolevulinate. Reaction R02272. No gene is listed for this step.
Step 4: 5-Aminolevulinate <=> Porphobilinogen. 2 5-Aminolevulinate <=> Porphobilinogen + 2 H2O (R00036, EC 4.2.1.24). Catalysed by porphobilinogen synthase: APA32_19380.
Step 5: Porphobilinogen <=> Hydroxymethylbilane. 4 Porphobilinogen + H2O <=> Hydroxymethylbilane + 4 Ammonia (R00084, EC 2.5.1.61). Catalysed by hydroxymethylbilane synthase: APA32_07970.
Step 6: Hydroxymethylbilane <=> Uroporphyrinogen III. Hydroxymethylbilane <=> Uroporphyrinogen III + H2O (R03165, EC 4.2.1.75). Catalysed by uroporphyrinogen-III synthase: APA32_07980.
Step 7: Uroporphyrinogen III <=> Coproporphyrinogen III. Uroporphyrinogen III <=> Coproporphyrinogen III + 4 CO2 (R03197, EC 4.1.1.37). Catalysed by uroporphyrinogen decarboxylase: APA32_26790.
Step 8: Coproporphyrinogen III <=> Protoporphyrinogen IX. Coproporphyrinogen III + Oxygen <=> Protoporphyrinogen IX + 2 CO2 + 2 H2O (R03220, EC 1.3.3.3). Catalysed by coproporphyrinogen III oxidase: APA32_08060. Alternatively: Coproporphyrinogen III + 2 S-Adenosyl-L-methionine <=> Protoporphyrinogen IX + 2 CO2 + 2 L-Methionine + 2 5'-Deoxyadenosine (R06895, EC 1.3.98.3). Catalysed by oxygen-independent coproporphyrinogen III oxidase: APA32_25630.
Step 9: Protoporphyrinogen IX <=> Protoporphyrin. Protoporphyrinogen IX + 3 Acceptor <=> Protoporphyrin + 3 Reduced acceptor (R12605, EC 1.3.99.-). Catalysed by protoporphyrinogen IX oxidase: APA32_26770.
Step 10: Protoporphyrin <=> Heme. Protoporphyrin + Fe2+ <=> Heme + 2 H+ (R00310, EC 4.98.1.1). Catalysed by protoporphyrin/coproporphyrin ferrochelatase: APA32_25420.

Riboflavin biosynthesis, plants and bacteria, GTP => riboflavin/FMN/FAD (module M00125, partly present):
Step 1: GTP <=> 2,5-Diamino-6-(5-phospho-D-ribosylamino)pyrimidin-4(3H)-one. GTP + 4 H2O <=> Formate + 2,5-Diamino-6-(5-phospho-D-ribosylamino)pyrimidin-4(3H)-one + 2 Orthophosphate (R00425, EC 3.5.4.25). Catalysed by 3,4-dihydroxy 2-butanone 4-phosphate synthase / GTP cyclohydrolase II: APA32_18560.
Step 2: 2,5-Diamino-6-(5-phospho-D-ribosylamino)pyrimidin-4(3H)-one <=> 5-Amino-6-(5'-phosphoribosylamino)uracil. 2,5-Diamino-6-(5-phospho-D-ribosylamino)pyrimidin-4(3H)-one + H2O <=> 5-Amino-6-(5'-phosphoribosylamino)uracil + Ammonia (R03459, EC 3.5.4.26). Catalysed by diaminohydroxyphosphoribosylaminopyrimidine deaminase / 5-amino-6-(5-phosphoribosylamino)uracil reductase: ribD (APA32_18580).
Step 3: 5-Amino-6-(5'-phosphoribosylamino)uracil <=> 5-Amino-6-(5'-phospho-D-ribitylamino)uracil. 5-Amino-6-(5'-phospho-D-ribitylamino)uracil + NADP+ <=> 5-Amino-6-(5'-phosphoribosylamino)uracil + NADPH + H+ (R03458, EC 1.1.1.193). Catalysed by diaminohydroxyphosphoribosylaminopyrimidine deaminase / 5-amino-6-(5-phosphoribosylamino)uracil reductase: ribD.
Step 4: 5-Amino-6-(5'-phospho-D-ribitylamino)uracil <=> 5-Amino-6-(1-D-ribitylamino)uracil. Reaction R07280. No gene is listed for this step.
Step 5: New starting compound: D-Ribulose 5-phosphate <=> L-3,4-Dihydroxybutan-2-one 4-phosphate. D-Ribulose 5-phosphate <=> L-3,4-Dihydroxybutan-2-one 4-phosphate + Formate (R07281, EC 4.1.99.12). Catalysed by 3,4-dihydroxy 2-butanone 4-phosphate synthase / GTP cyclohydrolase II: APA32_18560.
Step 6: 5-Amino-6-(1-D-ribitylamino)uracil + L-3,4-Dihydroxybutan-2-one 4-phosphate <=> 6,7-Dimethyl-8-(D-ribityl)lumazine. 5-Amino-6-(1-D-ribitylamino)uracil + L-3,4-Dihydroxybutan-2-one 4-phosphate <=> 6,7-Dimethyl-8-(D-ribityl)lumazine + 2 H2O + Orthophosphate (R04457, EC 2.5.1.78). Catalysed by 6,7-dimethyl-8-ribityllumazine synthase: APA32_18550.
Step 7: 6,7-Dimethyl-8-(D-ribityl)lumazine <=> Riboflavin. 2 6,7-Dimethyl-8-(D-ribityl)lumazine <=> Riboflavin + 5-Amino-6-(1-D-ribitylamino)uracil (R00066, EC 2.5.1.9). Catalysed by riboflavin synthase: APA32_18570.
Step 8: Riboflavin <=> FMN. ATP + Riboflavin <=> ADP + FMN (R00549, EC 2.7.1.26). Catalysed by riboflavin kinase / FMN adenylyltransferase: ribF (APA32_07370).
Step 9: FMN <=> FAD. ATP + FMN <=> Diphosphate + FAD (R00161, EC 2.7.7.2). Catalysed by riboflavin kinase / FMN adenylyltransferase: ribF.

C5 isoprenoid biosynthesis, non-mevalonate pathway (module M00096, partly present):
Step 1: D-Glyceraldehyde 3-phosphate + Pyruvate <=> 1-Deoxy-D-xylulose 5-phosphate. Pyruvate + D-Glyceraldehyde 3-phosphate <=> 1-Deoxy-D-xylulose 5-phosphate + CO2 (R05636, EC 2.2.1.7). Catalysed by 1-deoxy-D-xylulose-5-phosphate synthase: APA32_03970, APA32_14940.
Step 2: 1-Deoxy-D-xylulose 5-phosphate <=> 2-C-Methyl-D-erythritol 4-phosphate. 2-C-Methyl-D-erythritol 4-phosphate + NADP+ <=> 1-Deoxy-D-xylulose 5-phosphate + NADPH + H+ (R05688, EC 1.1.1.267). Catalysed by 1-deoxy-D-xylulose-5-phosphate reductoisomerase: APA32_06540.
Step 3: 2-C-Methyl-D-erythritol 4-phosphate <=> 4-(Cytidine 5'-diphospho)-2-C-methyl-D-erythritol. 2-C-Methyl-D-erythritol 4-phosphate + CTP <=> 4-(Cytidine 5'-diphospho)-2-C-methyl-D-erythritol + Diphosphate (R05633, EC 2.7.7.60). Catalysed by 2-C-methyl-D-erythritol 4-phosphate cytidylyltransferase / 2-C-methyl-D-erythritol 2,4-cyclodiphosphate synthase: ispDF (APA32_17540).
Step 4: 4-(Cytidine 5'-diphospho)-2-C-methyl-D-erythritol <=> 2-Phospho-4-(cytidine 5'-diphospho)-2-C-methyl-D-erythritol. 4-(Cytidine 5'-diphospho)-2-C-methyl-D-erythritol + ATP <=> 2-Phospho-4-(cytidine 5'-diphospho)-2-C-methyl-D-erythritol + ADP (R05634, EC 2.7.1.148). Catalysed by 4-diphosphocytidyl-2-C-methyl-D-erythritol kinase: APA32_04030.
Step 5: 2-Phospho-4-(cytidine 5'-diphospho)-2-C-methyl-D-erythritol <=> 2-C-Methyl-D-erythritol 2,4-cyclodiphosphate. 2-Phospho-4-(cytidine 5'-diphospho)-2-C-methyl-D-erythritol <=> 2-C-Methyl-D-erythritol 2,4-cyclodiphosphate + CMP (R05637, EC 4.6.1.12). Catalysed by 2-C-methyl-D-erythritol 4-phosphate cytidylyltransferase / 2-C-methyl-D-erythritol 2,4-cyclodiphosphate synthase: ispDF.
Step 6: 2-C-Methyl-D-erythritol 2,4-cyclodiphosphate <=> 1-Hydroxy-2-methyl-2-butenyl 4-diphosphate. 2-C-Methyl-D-erythritol 2,4-cyclodiphosphate + 2 Reduced ferredoxin <=> 1-Hydroxy-2-methyl-2-butenyl 4-diphosphate + H2O + 2 Oxidized ferredoxin (R08689, EC 1.17.7.1). Catalysed by (E)-4-hydroxy-3-methylbut-2-enyl-diphosphate synthase: APA32_11300. Alternatively: 1-Hydroxy-2-methyl-2-butenyl 4-diphosphate + H2O + Oxidized flavodoxin <=> 2-C-Methyl-D-erythritol 2,4-cyclodiphosphate + Reduced flavodoxin (R10859, EC 1.17.7.3). Catalysed by (E)-4-hydroxy-3-methylbut-2-enyl-diphosphate synthase: APA32_11300.
Step 7: 1-Hydroxy-2-methyl-2-butenyl 4-diphosphate <=> Isopentenyl diphosphate. 1-Hydroxy-2-methyl-2-butenyl 4-diphosphate + 2 Reduced ferredoxin + 2 H+ <=> Isopentenyl diphosphate + 2 Oxidized ferredoxin + H2O (R05884, EC 1.17.7.4). Catalysed by 4-hydroxy-3-methylbut-2-en-1-yl diphosphate reductase: lytB (APA32_19770).
Step 8: Isopentenyl diphosphate <=> Dimethylallyl diphosphate. Reaction R01123. No gene is listed for this step.

De novo pyrimidine biosynthesis, glutamine (+ PRPP) => UMP (module M00051, partly present):
Step 1: L-Glutamine <=> Carbamoyl phosphate. 2 ATP + L-Glutamine + HCO3- + H2O <=> 2 ADP + Orthophosphate + L-Glutamate + Carbamoyl phosphate (R00575, EC 6.3.5.5). Catalysed by carbamoyl-phosphate synthase large subunit: APA32_09870; carbamoyl-phosphate synthase small subunit: APA32_09880.
Step 2: Carbamoyl phosphate <=> N-Carbamoyl-L-aspartate. Carbamoyl phosphate + L-Aspartate <=> Orthophosphate + N-Carbamoyl-L-aspartate (R01397, EC 2.1.3.2). Catalysed by aspartate carbamoyltransferase catalytic subunit: APA32_07610.
Step 3: N-Carbamoyl-L-aspartate <=> (S)-Dihydroorotate. (S)-Dihydroorotate + H2O <=> N-Carbamoyl-L-aspartate (R01993, EC 3.5.2.3). Catalysed by dihydroorotase: APA32_01040, APA32_07600.
Step 4: (S)-Dihydroorotate <=> Orotate. (S)-Dihydroorotate + Fumarate <=> Orotate + Succinate (R01867, EC 1.3.98.1). Catalysed by dihydroorotate dehydrogenase (fumarate): APA32_14720. Alternatively: (S)-Dihydroorotate + Quinone <=> Orotate + Hydroquinone (R01868, EC 1.3.5.2). Catalysed by dihydroorotate dehydrogenase: APA32_02520.
Step 5: Orotate + 5-Phospho-alpha-D-ribose 1-diphosphate <=> Orotidine 5'-phosphate. Orotidine 5'-phosphate + Diphosphate <=> Orotate + 5-Phospho-alpha-D-ribose 1-diphosphate (R01870, EC 2.4.2.10). Catalysed by orotate phosphoribosyltransferase: APA32_10650.
Step 6: Orotidine 5'-phosphate <=> UMP. Orotidine 5'-phosphate <=> UMP + CO2 (R00965, EC 4.1.1.23). Catalysed by orotidine-5'-phosphate decarboxylase: APA32_21740.

Thiamine biosynthesis, prokaryotes, AIR (+ DXP/glycine) => TMP/TPP (module M00895, partly present):
Step 1: Sulfur-carrier protein <=> Adenylyl-[sulfur-carrier protein]. Reaction R07459. No gene is listed for this step.
Step 2: Adenylyl-[sulfur-carrier protein] <=> Thiocarboxy-[sulfur-carrier protein]. Reaction R07461. No gene is listed for this step.
Step 3: New starting compound: Glycine <=> Iminoglycine. Glycine + Oxygen <=> Iminoglycine + Hydrogen peroxide (R07463, EC 1.4.3.19). Catalysed by glycine oxidase: thiO (APA32_11000).
Step 4: 1-Deoxy-D-xylulose 5-phosphate + Iminoglycine + Thiocarboxy-[sulfur-carrier protein] <=> 2-[(2R,5Z)-2-Carboxy-4-methylthiazol-5(2H)-ylidene]ethyl phosphate. 1-Deoxy-D-xylulose 5-phosphate + Iminoglycine + Thiocarboxy-[sulfur-carrier protein] <=> 2-[(2R,5Z)-2-Carboxy-4-methylthiazol-5(2H)-ylidene]ethyl phosphate + Sulfur-carrier protein + 2 H2O (R10247, EC 2.8.1.10). Catalysed by thiazole synthase: APA32_11020.
Step 5: 2-[(2R,5Z)-2-Carboxy-4-methylthiazol-5(2H)-ylidene]ethyl phosphate <=> 2-(2-Carboxy-4-methylthiazol-5-yl)ethyl phosphate. Reaction R09977. No gene is listed for this step.
Step 6: New starting compound: Aminoimidazole ribotide <=> 4-Amino-2-methyl-5-(phosphooxymethyl)pyrimidine. Aminoimidazole ribotide + S-Adenosyl-L-methionine <=> 4-Amino-2-methyl-5-(phosphooxymethyl)pyrimidine + 5'-Deoxyadenosine + L-Methionine + Formate + CO (R03472, EC 4.1.99.17). Catalysed by phosphomethylpyrimidine synthase: thiC (APA32_25230).
Step 7: 4-Amino-2-methyl-5-(phosphooxymethyl)pyrimidine <=> 4-Amino-5-hydroxymethyl-2-methylpyrimidine diphosphate. ATP + 4-Amino-2-methyl-5-(phosphooxymethyl)pyrimidine <=> ADP + 4-Amino-5-hydroxymethyl-2-methylpyrimidine diphosphate (R04509, EC 2.7.4.7). Catalysed by hydroxymethylpyrimidine/phosphomethylpyrimidine kinase: APA32_13250.
Step 8: 4-Amino-5-hydroxymethyl-2-methylpyrimidine diphosphate + 2-(2-Carboxy-4-methylthiazol-5-yl)ethyl phosphate <=> Thiamin monophosphate. 4-Amino-5-hydroxymethyl-2-methylpyrimidine diphosphate + 2-(2-Carboxy-4-methylthiazol-5-yl)ethyl phosphate <=> Thiamin monophosphate + Diphosphate + CO2 (R10712, EC 2.5.1.3). Catalysed by thiamine-phosphate pyrophosphorylase: APA32_02610, APA32_11030.
Step 9: Thiamin monophosphate <=> Thiamin diphosphate. ATP + Thiamin monophosphate <=> ADP + Thiamin diphosphate (R00617, EC 2.7.4.16). Catalysed by thiamine-monophosphate kinase: APA32_12510.

Ubiquinone biosynthesis, prokaryotes, chorismate (+ polyprenyl-PP) => ubiquinol (module M00117, partly present):
Step 1: Chorismate <=> 4-Hydroxybenzoate. Reaction R01302. No gene is listed for this step.
Step 2: 4-Hydroxybenzoate + all-trans-Polyprenyl diphosphate <=> 4-Hydroxy-3-polyprenylbenzoate. all-trans-Polyprenyl diphosphate + 4-Hydroxybenzoate <=> 4-Hydroxy-3-polyprenylbenzoate + Diphosphate (R05000, EC 2.5.1.39). Catalysed by 4-hydroxybenzoate polyprenyltransferase: APA32_17250.
Step 3: 4-Hydroxy-3-polyprenylbenzoate <=> 2-Polyprenylphenol. Reaction R04985. No gene is listed for this step.
Step 4: 2-Polyprenylphenol <=> 2-Polyprenyl-6-hydroxyphenol. Reaction R08768. No gene is listed for this step.
Step 5: 2-Polyprenyl-6-hydroxyphenol <=> 2-Polyprenyl-6-methoxyphenol. 2-Polyprenyl-6-hydroxyphenol + S-Adenosyl-L-methionine <=> 2-Polyprenyl-6-methoxyphenol + S-Adenosyl-L-homocysteine (R08769, EC 2.1.1.222). Catalysed by 2-polyprenyl-6-hydroxyphenyl methylase / 3-demethylubiquinone-9 3-methyltransferase: APA32_11260.
Step 6: 2-Polyprenyl-6-methoxyphenol <=> 2-Methoxy-6-all-trans-polyprenyl-1,4-benzoquinol. 2-Polyprenyl-6-methoxyphenol + Oxygen <=> 2-Methoxy-6-all-trans-polyprenyl-1,4-benzoquinol + H2O (R12658, EC 1.14.13.-). Catalysed by 2-octaprenyl-6-methoxyphenol hydroxylase: ubiHF (APA32_17730).
Step 7: 2-Methoxy-6-all-trans-polyprenyl-1,4-benzoquinol <=> 5-Methoxy-2-methyl-3-(all-trans-polyprenyl)benzene-1,4-diol. S-Adenosyl-L-methionine + 2-Methoxy-6-all-trans-polyprenyl-1,4-benzoquinol <=> S-Adenosyl-L-homocysteine + 5-Methoxy-2-methyl-3-(all-trans-polyprenyl)benzene-1,4-diol (R09737, EC 2.1.1.201). Catalysed by demethylmenaquinone methyltransferase / 2-methoxy-6-polyprenyl-1,4-benzoquinol methylase: APA32_12350.
Step 8: 5-Methoxy-2-methyl-3-(all-trans-polyprenyl)benzene-1,4-diol <=> 3-Demethylubiquinol. Reaction R12067. No gene is listed for this step.
Step 9: 3-Demethylubiquinol <=> Ubiquinol. S-Adenosyl-L-methionine + 3-Demethylubiquinol <=> S-Adenosyl-L-homocysteine + Ubiquinol (R12657, EC 2.1.1.64). Catalysed by 2-polyprenyl-6-hydroxyphenyl methylase / 3-demethylubiquinone-9 3-methyltransferase: APA32_11260.

Pyridoxal phosphate biosynthesis, erythrose-4P => pyridoxal-P (module M00124, partly present):
Step 1: D-Erythrose 4-phosphate <=> 4-Phospho-D-erythronate. Reaction R01825. No gene is listed for this step.
Step 2: 4-Phospho-D-erythronate <=> 2-Oxo-3-hydroxy-4-phosphobutanoate. Reaction R04210. No gene is listed for this step.
Step 3: 2-Oxo-3-hydroxy-4-phosphobutanoate <=> O-Phospho-4-hydroxy-L-threonine. O-Phospho-4-hydroxy-L-threonine + 2-Oxoglutarate <=> 2-Oxo-3-hydroxy-4-phosphobutanoate + L-Glutamate (R05085, EC 2.6.1.52). Catalysed by phosphoserine aminotransferase: APA32_00230.
Step 4: O-Phospho-4-hydroxy-L-threonine <=> 2-Amino-3-oxo-4-phosphonooxybutyrate. O-Phospho-4-hydroxy-L-threonine + NAD+ <=> 2-Amino-3-oxo-4-phosphonooxybutyrate + NADH + H+ (R05681, EC 1.1.1.262). Catalysed by 4-hydroxythreonine-4-phosphate dehydrogenase: APA32_21780.
Step 5: 2-Amino-3-oxo-4-phosphonooxybutyrate <=> 3-Amino-2-oxopropyl phosphate. 2-Amino-3-oxo-4-phosphonooxybutyrate <=> 3-Amino-2-oxopropyl phosphate + CO2 (R07406, EC 1.1.1.262). Catalysed by 4-hydroxythreonine-4-phosphate dehydrogenase: APA32_21780.
Step 6: 3-Amino-2-oxopropyl phosphate <=> Pyridoxine phosphate. 3-Amino-2-oxopropyl phosphate + 1-Deoxy-D-xylulose 5-phosphate <=> Pyridoxine phosphate + Orthophosphate + 2 H2O (R05838, EC 2.6.99.2). Catalysed by pyridoxine 5-phosphate synthase: pdxJ (APA32_21790).
Step 7: Pyridoxine phosphate <=> Pyridoxal phosphate. Pyridoxine phosphate + Oxygen <=> Hydrogen peroxide + Pyridoxal phosphate (R00278, EC 1.4.3.5). Catalysed by pyridoxamine 5'-phosphate oxidase: APA32_11510.

Purine degradation, xanthine => urea (module M00546, partly present):
Step 1: Xanthine <=> Urate. Reaction R02103 (xdhA, xdhB), as in step 4 of module M00959.
Step 2: Urate <=> 5-Hydroxyisourate. Urate + NADH + H+ + Oxygen <=> 5-Hydroxyisourate + NAD+ + H2O (R09514, EC 1.14.13.113). Catalysed by FAD-dependent urate hydroxylase: APA32_12950.
Step 3: 5-Hydroxyisourate <=> 5-Hydroxy-2-oxo-4-ureido-2,5-dihydro-1H-imidazole-5-carboxylate. 5-Hydroxyisourate + H2O <=> 5-Hydroxy-2-oxo-4-ureido-2,5-dihydro-1H-imidazole-5-carboxylate (R06601, EC 3.5.2.17). Catalysed by 5-hydroxyisourate hydrolase: APA32_12920.
Step 4: 5-Hydroxy-2-oxo-4-ureido-2,5-dihydro-1H-imidazole-5-carboxylate <=> (S)-Allantoin. 5-Hydroxy-2-oxo-4-ureido-2,5-dihydro-1H-imidazole-5-carboxylate <=> (S)-Allantoin + CO2 (R06604, EC 4.1.1.97). Catalysed by 2-oxo-4-hydroxy-4-carboxy-5-ureidoimidazoline decarboxylase: APA32_12930.
Step 5: (S)-Allantoin <=> Allantoate. (S)-Allantoin + H2O <=> Allantoate (R02425, EC 3.5.2.5). Catalysed by allantoinase: APA32_12940.
Step 6: Allantoate <=> Urea. Reaction R02422. No gene is listed for this step.

Trehalose biosynthesis, D-glucose-1P => trehalose (module M00565, partly present):
Step 1: D-Glucose 1-phosphate <=> ADP-glucose. Reaction R00948. No gene is listed for this step.
Step 2: ADP-glucose <=> Amylose. ADP-glucose + Amylose <=> ADP + Amylose (R02421, EC 2.4.1.21). Catalysed by starch synthase: APA32_20820.
Step 3: Amylose <=> Starch (R02110, EC 2.4.1.18). Catalysed by 1,4-alpha-glucan branching enzyme: APA32_20810.
Step 4: Starch <=> Maltodextrin. Starch + n H2O <=> (n+1) Maltodextrin (R11261, EC 3.2.1.68). Catalysed by isoamylase: glgX (APA32_20830).
Step 5: Maltodextrin <=> 1-alpha-D-[(1->4)-alpha-D-Glucosyl](n-1)-alpha-D-glucopyranoside (R01824, EC 5.4.99.15). Catalysed by (1->4)-alpha-D-glucan 1-alpha-D-glucosylmutase: APA32_20790.
Step 6: 1-alpha-D-[(1->4)-alpha-D-Glucosyl](n-1)-alpha-D-glucopyranoside <=> alpha,alpha-Trehalose. 1-alpha-D-[(1->4)-alpha-D-Glucosyl](n-1)-alpha-D-glucopyranoside + H2O <=> alpha,alpha-Trehalose + Maltodextrin (R11256, EC 3.2.1.141). Catalysed by maltooligosyltrehalose trehalohydrolase: APA32_20800.

Adenine ribonucleotide degradation, AMP => Urate (module M00958, partly present):
Step 1: AMP <=> IMP. Reaction R00181. No gene is listed for this step.
Step 2: IMP <=> Inosine. IMP + H2O <=> Inosine + Orthophosphate (R01126, EC 3.1.3.-). Catalysed by GMP/IMP 5'-nucleotidase: APA32_24010.
Step 3: From the substrate of step 1: AMP <=> Adenosine. Reaction R00183. No gene is listed for this step.
Step 4: Adenosine <=> Inosine. Adenosine + H2O <=> Inosine + Ammonia (R01560, EC 3.5.4.4). Catalysed by purine-nucleoside/S-methyl-5'-thioadenosine phosphorylase / adenosine deaminase: APA32_23010.
Step 5: Inosine <=> Hypoxanthine. Inosine + Orthophosphate <=> Hypoxanthine + alpha-D-Ribose 1-phosphate (R01863, EC 2.4.2.1). Catalysed by purine-nucleoside/S-methyl-5'-thioadenosine phosphorylase / adenosine deaminase: APA32_23010.
Step 6: Hypoxanthine <=> Xanthine. Hypoxanthine + NAD+ + H2O <=> Xanthine + NADH + H+ (R01768, EC 1.17.1.4). Catalysed by xanthine dehydrogenase small subunit: xdhA; xanthine dehydrogenase large subunit: xdhB.
Step 7: Xanthine <=> Urate. Reaction R02103 (xdhA, xdhB), as in step 4 of module M00959.

NAD biosynthesis, aspartate => quinolinate => NAD (module M00115, partly present):
Step 1: L-Aspartate <=> Iminoaspartate. Reaction R00481 or R07410 or R07407. No gene is listed for this step.
Step 2: Iminoaspartate <=> Quinolinate. Quinolinate + 2 H2O + Orthophosphate <=> Iminoaspartate + Glycerone phosphate (R04292, EC 2.5.1.72). Catalysed by quinolinate synthase: APA32_20500.
Step 3: Quinolinate <=> Nicotinate D-ribonucleotide. Nicotinate D-ribonucleotide + Diphosphate + CO2 <=> Quinolinate + 5-Phospho-alpha-D-ribose 1-diphosphate (R03348, EC 2.4.2.19). Catalysed by nicotinate-nucleotide pyrophosphorylase (carboxylating): APA32_20490.
Step 4: Nicotinate D-ribonucleotide <=> Deamino-NAD+. ATP + Nicotinate D-ribonucleotide <=> Diphosphate + Deamino-NAD+ (R03005, EC 2.7.7.18). Catalysed by nicotinate-nucleotide adenylyltransferase: APA32_03750.
Step 5: Deamino-NAD+ <=> NAD+. ATP + Deamino-NAD+ + L-Glutamine + H2O <=> AMP + Diphosphate + NAD+ + L-Glutamate (R00257, EC 6.3.5.1). Catalysed by NAD+ synthase (glutamine-hydrolysing): APA32_26510.

Pantothenate biosynthesis, valine/L-aspartate => pantothenate (module M00119, partly present):
Step 1: L-Valine <=> 3-Methyl-2-oxobutanoic acid. Reaction R01214 (APA32_19460, APA32_21420), as in step 5 of module M00019.
Step 2: 3-Methyl-2-oxobutanoic acid <=> 2-Dehydropantoate. 5,10-Methylenetetrahydrofolate + 3-Methyl-2-oxobutanoic acid + H2O <=> Tetrahydrofolate + 2-Dehydropantoate (R01226, EC 2.1.2.11). Catalysed by 3-methyl-2-oxobutanoate hydroxymethyltransferase: APA32_08560.
Step 3: 2-Dehydropantoate <=> (R)-Pantoate. (R)-Pantoate + NADP+ <=> 2-Dehydropantoate + NADPH + H+ (R02472, EC 1.1.1.169). Catalysed by 2-dehydropantoate 2-reductase: apbA (APA32_12730), apbA (APA32_22010).
Step 4: New starting compound: L-Aspartate <=> beta-Alanine. Reaction R00489. No gene is listed for this step.
Step 5: (R)-Pantoate + beta-Alanine <=> Pantothenate. ATP + (R)-Pantoate + beta-Alanine <=> AMP + Diphosphate + Pantothenate (R02473, EC 6.3.2.1). Catalysed by pantoate--beta-alanine ligase: APA32_19480.

Phenylalanine biosynthesis, chorismate => phenylpyruvate => phenylalanine (module M00024, partly present):
Step 1: Chorismate <=> Prephenate (R01715, EC 5.4.99.5). Catalysed by chorismate mutase: APA32_10690.
Step 2: Prephenate <=> Phenylpyruvate. Prephenate <=> Phenylpyruvate + H2O + CO2 (R01373, EC 4.2.1.51). Catalysed by prephenate dehydratase: APA32_11870.
Step 3: Phenylpyruvate <=> L-Phenylalanine. L-Phenylalanine + 2-Oxoglutarate <=> Phenylpyruvate + L-Glutamate (R00694, EC 2.6.1.1, 2.6.1.9). Catalysed by aspartate aminotransferase: APA32_19530, APA32_19540, APA32_20750; histidinol-phosphate aminotransferase: APA32_23090.

GABA (gamma-Aminobutyrate) shunt (module M00027, partly present):
Step 1: L-Glutamate <=> 4-Aminobutanoate. Reaction R00261. No gene is listed for this step.
Step 2: 4-Aminobutanoate <=> Succinate semialdehyde. 4-Aminobutanoate + 2-Oxoglutarate <=> Succinate semialdehyde + L-Glutamate (R01648, EC 2.6.1.19). Catalysed by 4-aminobutyrate aminotransferase / (S)-3-amino-2-methylpropionate transaminase / 5-aminovalerate transaminase: APA32_25330.
